AGORA2 Escherichia coli DEC13A: Reactions with no subsystem
Organism: Escherichia coli DEC13A
41 reactions and 19 genes.

- ADP [cytosol] + 4 proton [periplasm] + hydrogenphosphate [cytosol] → ATP [cytosol] + Water [cytosol] + 3 proton [cytosol]. ATP synthase (four protons for one ATP), periplasmatic, no gene assigned.
- 2 proton [cytosol] + 0.5 O2 [cytosol] + Ubiquinol-8 [cytosol] → Water [cytosol] + 2 proton [periplasm] + Ubiquinone-8 [cytosol]. cytochrome oxidase bd (ubiquinol-8: 2 protons), periplasmatic, no gene assigned.
- Formate [cytosol] + 3 proton [cytosol] + Ubiquinone-8 [cytosol] → Carbon dioxide [cytosol] + 2 proton [periplasm] + Ubiquinol-8 [cytosol]. formate dehydrogenase (quinone-8: 2 protons), periplasmatic, no gene assigned.
- Reduced FMN + Isethionic acid + O2 → FMN + glycolaldehyde + Water + proton + Sulfite in the cytosol. FMNH2-dependent monooxygenase (EC 1.14.14.5), encoded by WP_000055996.1 or BE02_RS16255.
- Reduced FMN + methanesulfonate + O2 → formaldehyde + FMN + Water + proton + Sulfite in the cytosol. FMNH2-dependent monooxygenase (methanesulfonate) (EC 1.14.14.34, 1.14.14.5, 1.14.14.), encoded by WP_000055996.1 or BE02_RS16255.
- ethanesulfonate + Reduced FMN + O2 → Acetaldehyde + FMN + Water + proton + Sulfite in the cytosol. FMNH2-dependent monooxygenase (ethanesulfonate), encoded by WP_000055996.1 or BE02_RS16255.
- butanesulfonate + Reduced FMN + O2 → Butanal + FMN + Water + proton + Sulfite in the cytosol. FMNH2-dependent monooxygenase (butanesulfonate) (EC 1.14.14.5), encoded by WP_000055996.1 or BE02_RS16255.
- Reduced FMN + hexanesulfonate + O2 → FMN + Water + proton + hexanal + Sulfite in the cytosol. FMN-dependent monooxygenase (hexanesulfonate), encoded by WP_000055996.1 or BE02_RS16255.
- Reduced FMN + O2 + sulfoacetate → FMN + glyoxylate + Water + proton + Sulfite in the cytosol. FMNH2-dependent monooxygenase (sulfoacetate), encoded by WP_000055996.1 or BE02_RS16255.
- 2 Fe2+ + proton + Nicotinamide adenine dinucleotide ⇌ 2 Fe3+ + Nicotinamide adenine dinucleotide - reduced in the cytosol. Fe2 NAD oxidoreductase, encoded by BE02_RS16870.
- 0.0030965 10-Formyltetrahydrofolate + 0.0030965 2-Demethylmenaquinone 8 + 0.0030965 5-Methyltetrahydrofolate + 0.0030965 acyl carrier protein + 0.025011 Peptidoglycan polymer (n subunits) + 0.0030965 Adenosylcobalamin + 0.42793 L-alanine + 0.0030965 S-Adenosyl-L-methionine + 0.2467 L-arginine + 0.20083 L-asparagine + 0.20083 L-aspartate + 40.1102 ATP + 0.0030965 calcium(2+) + 0.0030965 Chloride + 0.010648 cardiolipin (tetraoctadecanoyl, n-C18:0) + 0.010648 cardiolipin (14-methyl-hexadecanoyl, anteiso-C17) + 0.010648 cardiolipin (15-methyl-hexadecanoyl, iso-C17) + 0.0030965 Coenzyme A + 0.0030965 Co2+ + 0.025011 core oligosaccharide lipid A + 0.084104 CTP + 0.0030965 Cu2+ + 0.076147 L-cysteine + 0.015764 dATP + 0.016277 dCTP + 0.016277 dGTP + DNA replication + 0.02504 dTDP-L-rhamnose + 0.015764 dTTP + 0.0030965 Flavin adenine dinucleotide oxidized + 0.0030965 Fe2+ + 0.0030965 Fe3+ + 0.21909 L-glutamine + 0.21909 L-glutamate + 0.50987 Glycine + 0.0030965 Reduced glutathione + 0.13541 GTP + 35.5403 Water + 0.079264 L-histidine + 0.2418 L-isoleucine + 0.0030965 potassium + 0.02504 KDO(2)-lipid IV(A) with laurate + 0.37539 L-leucine + 0.28544 L-lysine + 0.1278 L-methionine + 0.0030965 magnesium + 0.0030965 Mn2+ + 0.0030965 Menaquinone 8 + 0.0030965 Nicotinamide adenine dinucleotide + 0.0030965 Nicotinamide adenine dinucleotide phosphate + 0.010648 phosphatidylethanolamine (dioctadecanoyl, n-C18:0) + 0.010648 Phosphatidylethanolamine (14-methyl-hexadecanoyl, anteiso-C17) + 0.010648 Phosphatidylethanolamine (15-methyl-hexadecanoyl, iso-C17) + 0.010648 Phosphatidylglycerol (dioctadecanoyl, n-C18:0) + 0.010648 Phosphatidylglycerol (14-methyl-hexadecanoyl, anteiso-C17) + 0.010648 Phosphatidylglycerol (15-methyl-hexadecanoyl, iso-C17) + 0.15452 L-phenylalanine + 0.0030965 Protoheme + 0.18435 L-proline + Protein biosynthesis + 0.0030965 Putrescine + 0.0030965 Pyridoxal 5-phosphate + 0.0030965 Ubiquinone-8 + 0.0030965 Riboflavin + RNA transcription + 0.17946 L-serine + 0.0030965 Siroheme + 0.0030965 sulfate + 0.0030965 Spermidine + 0.0030965 5,6,7,8-Tetrahydrofolate + 0.0030965 Thiamine diphosphate + 0.21107 L-threonine + 0.047202 L-tryptophan + 0.12068 L-tyrosine + 0.025011 Undecaprenyl diphosphate + 0.090832 UTP + 0.35223 L-valine + 0.0030965 Zinc → 0.025011 Peptidoglycan polymer (n-1 subunits) + 40 ADP + 0.0030965 apoprotein + Produced biomass + 0.0030965 Cobinamide + 0.0030965 5,6-Dimethylbenzimidazole + 40 proton + 39.9969 hydrogenphosphate + 0.4846 Diphosphate in the cytosol. bio1, no gene assigned.
- proton + Nicotinamide adenine dinucleotide - reduced + Riboflavin → Nicotinamide adenine dinucleotide + Reduced riboflavin in the cytosol. flavin reductase (NAD) (EC 1.5.1.36, 1.5.1.41), encoded by BE02_RS18130.
- Reduced ferredoxin + Nicotinamide adenine dinucleotide phosphate → Oxidized ferredoxin + proton + Nicotinamide adenine dinucleotide phosphate - reduced in the cytosol. frdo (EC 1.18.1.2), encoded by BE02_RS01585 or WP_000796320.1 or WP_001287005.1.
- Reduced ferredoxin → Oxidized ferredoxin + Hydrogen in the cytosol. hydrogen:ferredoxin oxidoreductase (EC 1.12.7.2), no gene assigned.
- Hydrogen [cytosol] + 2 proton [cytosol] + Ubiquinone-8 [cytosol] → 2 proton [periplasm] + Ubiquinol-8 [cytosol]. hydrogenase (ubiquinone-8: 2 protons), periplasmatic, no gene assigned.
- Hydrogen [cytosol] + 2 proton [cytosol] + Menaquinone 8 [cytosol] → 2 proton [periplasm] + Menaquinol 8 [cytosol]. Hydrogenase (menaquinone8: 2 protons), periplasmatic, no gene assigned.
- 4 proton [cytosol] + Menaquinol 8 [cytosol] + 0.5 O2 [cytosol] → Water [cytosol] + 4 proton [periplasm] + Menaquinone 8 [cytosol]. Cytochrome oxidase, proton pump (Menaquinol), periplasmatic, no gene assigned.
- proton + Menaquinone 8 + Nicotinamide adenine dinucleotide - reduced → Menaquinol 8 + Nicotinamide adenine dinucleotide in the cytosol. NADH dehydrogenase (menaquinone-8 & 0 protons) (EC 1.6.5.3), encoded by WP_000211045.1 or BE02_RS15435.
- 2 proton [cytosol] + Menaquinol 8 [cytosol] + 0.5 O2 [cytosol] → Water [cytosol] + 2 proton [periplasm] + Menaquinone 8 [cytosol]. cytochrome oxidase bd (menaquinol-8: 2 protons), periplasmatic, no gene assigned.
- Dimethyl sulfoxide + Menaquinol 8 → Dimethyl sulfide + Water + Menaquinone 8 in the cytosol. Dimethyl sulfoxide reductase (Menaquinol 8) (EC 1.8.5.3), encoded by BE02_RS16450 and BE02_RS16455 and BE02_RS16460.
- Dimethyl sulfoxide [periplasm] + Menaquinol 8 [cytosol] → Dimethyl sulfide [periplasm] + Water [periplasm] + Menaquinone 8 [cytosol]. Dimethyl sulfoxide reductase (Menaquinol), periplasmatic, no gene assigned.
- 2 proton [periplasm] + 3 Menaquinol 8 [cytosol] + Nitrite [periplasm] → 2 Water [periplasm] + 3 Menaquinone 8 [cytosol] + Ammonium [periplasm]. Ammonia-forming cytochrome c nitrite reductase, periplasmic (Menaquinol), periplasmatic, no gene assigned.
- 2 proton [cytosol] + Menaquinol 8 [cytosol] + Nitrate [cytosol] → Water [cytosol] + 2 proton [periplasm] + Menaquinone 8 [cytosol] + Nitrite [cytosol]. Nitrate reductase (Menaquinol-8), periplasmatic, no gene assigned.
- 5 proton + 3 Nicotinamide adenine dinucleotide - reduced + Nitrite → 2 Water + 3 Nicotinamide adenine dinucleotide + Ammonium in the cytosol. nitrite Reductase (NADH) (EC 1.7.1.15), encoded by 868196.3.3627_50.peg.
- 5 proton + 3 Nicotinamide adenine dinucleotide phosphate - reduced + Nitrite → 2 Water + 3 Nicotinamide adenine dinucleotide phosphate + Ammonium in the cytosol. Nitrite reductase (NADP) (EC 1.7.1.4), encoded by 868196.3.3627_50.peg.
- 6 Ferricytochrome c + 2 Water + Ammonium ⇌ 6 Ferrocytochrome C + 8 proton + Nitrite in the cytosol. Cytochrome c nitrite reductase (EC 1.7.2.2), encoded by BE02_RS00750.
- Menaquinol 8 [cytosol] + Nitrate [periplasm] → Water [periplasm] + Menaquinone 8 [cytosol] + Nitrite [periplasm]. Respiratory nitrate reductase, periplasmic (Menaquinol), periplasmatic, no gene assigned.
- 2 proton [periplasm] + Nitrite [periplasm] + 3 Ubiquinol-8 [cytosol] → 2 Water [periplasm] + Ammonium [periplasm] + 3 Ubiquinone-8 [cytosol]. Ammonia-forming cytochrome c nitrite reductase, periplasmic (Ubiquinol), periplasmatic, no gene assigned.
- proton + Menaquinol 8 + Trimethylamine N-oxide → Water + Menaquinone 8 + trimethylamine in the cytosol. Trimethylamine N-oxide reductase (menaquinol 8) (EC 1.6.6.9), encoded by BE02_RS16450 and BE02_RS16455 and BE02_RS16460.
- proton [periplasm] + Menaquinol 8 [cytosol] + Trimethylamine N-oxide [periplasm] → Water [periplasm] + Menaquinone 8 [cytosol] + trimethylamine [periplasm]. Trimethylamine N-oxide reductase menaquinol 8 (extracellular) irreversible, periplasmatic, no gene assigned.
- 2-Demethylmenaquinol 8 [cytosol] + proton [periplasm] + Trimethylamine N-oxide [periplasm] ⇌ 2-Demethylmenaquinone 8 [cytosol] + Water [periplasm] + trimethylamine [periplasm]. Trimethylamine N-oxide reductase demethylmenaquinol 8 (extracellular), periplasmatic, no gene assigned.
- 2-Demethylmenaquinone 8 + Hydrogen → 2-Demethylmenaquinol 8 in the cytosol. Hydrogenase (Demethylmenaquinone-8: 2 protons) (EC 1.12.99.6), encoded by (BE02_RS06330 or BE02_RS16070) and (BE02_RS16075 or BE02_RS06315).
- 2-Demethylmenaquinol 8 + Dimethyl sulfoxide → 2-Demethylmenaquinone 8 + Dimethyl sulfide + Water in the cytosol. Dimethyl sulfoxide reductase (Demethylmenaquinol 8) (EC 1.8.5.3), encoded by BE02_RS16450 and BE02_RS16455 and BE02_RS16460.
- 2-Demethylmenaquinone 8 + proton + Nicotinamide adenine dinucleotide - reduced → 2-Demethylmenaquinol 8 + Nicotinamide adenine dinucleotide in the cytosol. NADH dehydrogenase (demethylmenaquinone-8 & 0 protons) (EC 1.6.5.3), encoded by BE02_RS15435 or WP_000211045.1.
- 2-Demethylmenaquinol 8 [cytosol] + Dimethyl sulfoxide [periplasm] → 2-Demethylmenaquinone 8 [cytosol] + Dimethyl sulfide [periplasm] + Water [periplasm]. Dimethyl sulfoxide reductase (2-demethylmenaquinone), periplasmatic, no gene assigned.
- 2-Demethylmenaquinol 8 + proton + Trimethylamine N-oxide → 2-Demethylmenaquinone 8 + Water + trimethylamine in the cytosol. Trimethylamine N-oxide reductase (demethylmenaquinol 8) (EC 1.6.6.9), encoded by BE02_RS16455 and BE02_RS16460 and BE02_RS16450.
- proton + Nicotinamide adenine dinucleotide - reduced + Ubiquinone-8 → Nicotinamide adenine dinucleotide + Ubiquinol-8 in the cytosol. NADH dehydrogenase (ubiquinone-8 ) (EC 1.6.5.3), encoded by BE02_RS15435 or WP_000211045.1.
- 4.5 proton [cytosol] + Nicotinamide adenine dinucleotide - reduced [cytosol] + Ubiquinone-8 [cytosol] → 3.5 proton [periplasm] + Nicotinamide adenine dinucleotide [cytosol] + Ubiquinol-8 [cytosol]. NADH dehydrogenase (ubiquinone-8 & 3.5 protons), periplasmatic, no gene assigned.
- 2 proton [cytosol] + Nitrate [cytosol] + Ubiquinol-8 [cytosol] → Water [cytosol] + 2 proton [periplasm] + Nitrite [cytosol] + Ubiquinone-8 [cytosol]. Nitrate reductase (Ubiquinol-8), periplasmatic, no gene assigned.
- Nitrate [periplasm] + Ubiquinol-8 [cytosol] → Water [periplasm] + Nitrite [periplasm] + Ubiquinone-8 [cytosol]. Respiratory nitrate reductase, periplasmic (Ubiquinol), periplasmatic, no gene assigned.
- Glycerol 3-phosphate + Chinone ⇌ Dihydroxyacetone phosphate + Hydroquinone in the cytosol. sn-glycerol 3-phosphate:quinone oxidoreductase, encoded by WP_000448140.1.